Pathway: Polyketide sugar unit biosynthesis - Brachyspira hyodysenteriae JR80
KEGG pathway bhyj00523
Organism: Brachyspira hyodysenteriae JR80 (Prokaryotes > Bacteria > Spirochaetota > Brachyspira)
Genes are placed on KEGG's reference pathway by orthology. The organism may not use every step.
Only part of this genome's gene assignments is listed here.
Class: Metabolism > Metabolism of terpenoids and polyketides

dTDP-L-Rha biosynthesis, Glc-1P => dTDP-L-Rha (module M00793, complete in this genome):
(1) D-Glucose 1-phosphate => dTDP-glucose. Reaction R02328.
(2) dTDP-glucose => dTDP-4-oxo-6-deoxy-D-glucose. dTDP-glucose <=> dTDP-4-oxo-6-deoxy-D-glucose + H2O (R06513, EC 4.2.1.46). Catalysed by dTDP-glucose 4,6-dehydratase: rfbB (JR80WH_002683).
(3) dTDP-4-oxo-6-deoxy-D-glucose => dTDP-4-dehydro-beta-L-rhamnose. Reaction R06514.
(4) dTDP-4-dehydro-beta-L-rhamnose => dTDP-L-rhamnose. dTDP-L-rhamnose + NADP+ <=> dTDP-4-dehydro-beta-L-rhamnose + NADPH + H+ (R02777, EC 1.1.1.133). Catalysed by dTDP-4-dehydrorhamnose reductase: rfbD (JR80WH_002681).

Modules complete in this genome:
dTDP-L-Rha biosynthesis, Glc-1P => dTDP-L-Rha (M00793)
